SRR9205544.asm1 (Gibbons-Lab/2021_microbiome_course_data): Anaplerotic Reactions
Organism: an organism or community that the file does not name
4 reactions and 4 genes.
The model file names no subsystems; reactions are grouped by the subsystem or pathway that their identifiers have in BiGG, VMH, KEGG or MetaCyc, so a group may be only a fragment of its pathway.

1. Malic enzyme (NAD) (ME1), EC 1.1.1.38, 1.1.1.39
   L-Malate + NAD+ → CO2 + NADH + Pyruvate  (cytosol)
   Genes: k141_92_243

2. Malic enzyme (NADP) (ME2), EC 1.1.1.40
   L-Malate + NADP+ → CO2 + NADPH + Pyruvate  (cytosol)
   Genes: k141_92_243

3. Inorganic diphosphatase (PPA), EC 3.6.1.1
   H2O + Diphosphate → H+ + 2 Phosphate  (cytosol)
   Genes: k141_88_117 or k141_91_88

4. Phosphoenolpyruvate carboxykinase (PPCK), EC 4.1.1.49
   ATP + Oxaloacetate → ADP + CO2 + Phosphoenolpyruvate  (cytosol)
   Genes: k141_31_100

Genes: k141_92_243, k141_88_117, k141_91_88, k141_31_100